One subsystem of lane121s003962_megahit (franciscozorrilla/soil_auxo), a genome-scale metabolic model of an organism or community that the file does not name: 5 reactions and 3 genes.
The model file names no subsystems; reactions are grouped by the subsystem or pathway that their identifiers have in BiGG, VMH, KEGG or MetaCyc, so a group may be only a fragment of its pathway.

- R R 2 3 Butanediol + NAD+ <-> R Acetoin + H+ + NADH in the cytosol. R R  butanediol dehydrogenase (EC 1.1.1.4), encoded by k141_830_flag_1_multi_6_0000_len_7261_11.
- R Acetoin + NAD+ -> Diacetyl + H+ + NADH in the cytosol. Acetoin dehydrogenase (EC 1.1.1.303), encoded by k141_1283_flag_1_multi_6_0000_len_4067_5.
- Diacetyl + NADH + H+ -> R Acetoin + NAD+ in the cytosol. ACTD_1, no gene assigned.
- R Acetoin + NADP+ -> Diacetyl + H+ + NADPH in the cytosol. Acetoin dehydrogenase, encoded by k141_1283_flag_1_multi_6_0000_len_4067_5.
- CO2 + H2O <-> H+ + Bicarbonate in the cytosol. HCO3 equilibration reaction (EC 4.2.1.1), encoded by k141_1609_flag_1_multi_5_0000_len_9296_4 (can also be spontaneous).

Genes: k141_1283_flag_1_multi_6_0000_len_4067_5, k141_830_flag_1_multi_6_0000_len_7261_11, k141_1609_flag_1_multi_5_0000_len_9296_4

Subsystem: Butanoate metabolism